One subsystem of TBepi4208_SEED_model (celawson87/reverseEcology), a genome-scale metabolic model of an organism or community that the file does not name: 5 reactions and 4 genes.
The model file names no subsystems; reactions are grouped by the subsystem or pathway that their identifiers have in BiGG, VMH, KEGG or MetaCyc, so a group may be only a fragment of its pathway.

- H2O + DKDI -> 5-Deoxy glucuronic acid + H+ in the cytosol_0. rxn12147 (EC 3.7.1.-, 3.7.1.22), encoded by TBepi4208_CDS_329.
- 5-Deoxy glucuronic acid <-> DKH in the cytosol_0. rxn12146 (EC 5.3.1.-), encoded by TBepi4208_CDS_36.
- H2O + Inositol 4-phosphate -> L-Inositol + H+ + Phosphate in the cytosol_0. myo-Inositol 4-phosphate phosphahydrolase (EC 3.1.3.25), encoded by TBepi4208_CDS_109.
- Inositol 1-phosphate + H2O -> L-Inositol + H+ + Phosphate in the cytosol_0. myo-Inositol 1-phosphate phosphahydrolase (EC 3.1.3.25), encoded by TBepi4208_CDS_109.
- DKHP <-> 3-Oxopropanoate + Glycerone-phosphate in the cytosol_0. 5-Dehydro-2-deoxy-D-glyconate-6-phosphate (EC 4.1.2.13), encoded by TBepi4208_CDS_38.

Genes: TBepi4208_CDS_329, TBepi4208_CDS_109, TBepi4208_CDS_36, TBepi4208_CDS_38

Subsystem: Inositol phosphate metabolism